EMBL GEMs Halomonas pantelleriensis AAP: Glycerophospholipid metabolism (part 2 of 2)
Organism: Halomonas pantelleriensis AAP
176 reactions and 22 genes.
The model file names no subsystems; reactions are grouped by the subsystem or pathway that their identifiers have in BiGG, VMH, KEGG or MetaCyc, so a group may be only a fragment of its pathway.

- Dodecanoyl-ACP (n-C12:0ACP) + Glycerol 3-phosphate => 1-dodecanoyl-sn-glycerol 3-phosphate + Acyl carrier protein in the cytosol. Glycerol-3-phosphate acyltransferase (C12:0) (EC 2.3.1.15), encoded by WP_089658686.1.
- Glycerol 3-phosphate + Palmitoyl-ACP (n-C16:0ACP) => 1-hexadecanoyl-sn-glycerol 3-phosphate + Acyl carrier protein in the cytosol. Glycerol-3-phosphate acyltransferase (C16:0) (EC 2.3.1.15), encoded by WP_089658686.1.
- Glycerol 3-phosphate + Cis-hexadec-9-enoyl-[acyl-carrier protein] (n-C16:1) => 1-hexadec-9-enoyl-sn-glycerol 3-phosphate + Acyl carrier protein in the cytosol. Glycerol-3-phosphate acyltransferase (C16:1) (EC 2.3.1.15), encoded by WP_089658686.1.
- Glycerol 3-phosphate + Octadecanoyl-ACP (n-C18:0ACP) => 1-octadecanoyl-sn-glycerol 3-phosphate + Acyl carrier protein in the cytosol. Glycerol-3-phosphate acyltransferase (C18:0) (EC 2.3.1.15), encoded by WP_089658686.1.
- Glycerol 3-phosphate + Cis-octadec-11-enoyl-[acyl-carrier protein] (n-C18:1) => 1-octadec-11-enoyl-sn-glycerol 3-phosphate + Acyl carrier protein in the cytosol. Glycerol-3-phosphate acyltransferase (C18:1) (EC 2.3.1.15), encoded by WP_089658686.1.
- Glycerol 3-phosphate + Nicotinamide adenine dinucleotide <=> Dihydroxyacetone phosphate + H+ + Nicotinamide adenine dinucleotide - reduced in the cytosol. Glycerol-3-phosphate dehydrogenase (NAD) (EC 1.1.1.94), encoded by WP_089658333.1.
- Sn-Glycero-3-phosphoethanolamine + H2O => Ethanolamine + Glycerol 3-phosphate + H+ in the cytosol. Glycerophosphodiester phosphodiesterase (Glycerophosphoethanolamine) (EC 3.1.4.46), encoded by WP_089660633.1 or WP_089660729.1.
- Glycerophosphoserine + H2O => Glycerol 3-phosphate + H+ + L-Serine in the cytosol. Glycerophosphodiester phosphodiesterase (Glycerophosphoserine) (EC 3.1.4.46), encoded by WP_089660633.1 or WP_089660729.1.
- Sn-Glycero-3-phospho-1-inositol + H2O => Glycerol 3-phosphate + H+ + Myo-Inositol in the periplasm. Glycerophosphodiester phosphodiesterase (Glycerophosphoinositol) (EC 3.1.4.44), no gene assigned.
- 2-Acyl-sn-glycero-3-phosphoglycerol (n-C14:1) + H2O => Glycerophosphoglycerol + H+ + Tetradecenoate (n-C14:1) in the cytosol. Lysophospholipase L2 (2-acylglycerophosphoglycerol, n-C14:1), no gene assigned.
- Glycerophosphoglycerol + H2O => Glycerol + Glycerol 3-phosphate + H+ in the cytosol. Glycerophosphodiester phosphodiesterase (Glycerophosphoglycerol) (EC 3.1.4.46), encoded by WP_089660633.1 or WP_089660729.1.
- H2O + Phosphatidylglycerophosphate (didodecanoyl, n-C12:0) => Phosphatidylglycerol (didodecanoyl, n-C12:0) + Phosphate in the periplasm. Phosphatidylglycerol phosphate phosphatase (periplasm, n-C14:0) (EC 3.1.3.27), encoded by WP_089657056.1.
- 2 Phosphatidylglycerol (didodecanoyl, n-C12:0) <=> Cardiolipin (tetradodecanoyl, n-C12:0) + Glycerol in the periplasm. Cardiolipin synthase (periplasmic, n-C12:0), encoded by WP_089656759.1 or WP_089658687.1 or WP_089659031.1 or WP_089659764.1.
- Cardiolipin (tetradodecanoyl, n-C12:0) + H2O => H+ + 1,2-didodecanoyl-sn-glycerol 3-phosphate + Phosphatidylglycerol (didodecanoyl, n-C12:0) in the periplasm. Cardiolipin hydrolase (periplasm, n-C12:0), no gene assigned.
- H2O + 1,2-didodecanoyl-sn-glycerol 3-phosphate => 1-dodecanoyl-sn-glycerol 3-phosphate + Dodecanoate (n-C12:0) + H+ in the periplasm. Phospholipase A2 (phosphatidate, n-C12:0) (periplasm) (EC 3.1.1.4), encoded by WP_089657849.1.
- 1-dodecanoyl-sn-glycerol 3-phosphate + H2O => Dodecanoate (n-C12:0) + Glycerol 3-phosphate + H+ in the periplasm. Lysophospholipase L1 (2-acylglycerophosphotidate, n-C12:0) (periplasm) (EC 3.1.1.5), encoded by WP_089657038.1.
- H2O + Phosphatidylglycerol (didodecanoyl, n-C12:0) => 2-Acyl-sn-glycero-3-phosphoglycerol (n-C12:0) + Dodecanoate (n-C12:0) + H+ in the periplasm. Phospholipase A1 (phosphatidylglycerol, n-C12:0) (periplasm), encoded by WP_089657849.1.
- H2O + Phosphatidylglycerol (didodecanoyl, n-C12:0) => 1-Acyl-sn-glycero-3-phosphoglycerol (n-C12:0) + Dodecanoate (n-C12:0) + H+ in the periplasm. Phospholipase A2 (phosphatidylglycerol, n-C12:0) (periplasm), encoded by WP_089657849.1.
- 1-Acyl-sn-glycero-3-phosphoglycerol (n-C12:0) + H2O => Dodecanoate (n-C12:0) + Glycerophosphoglycerol + H+ in the periplasm. Lysophospholipase L1 (2-acylglycerophosphoglycerol, n-C12:0) (periplasm), encoded by WP_089657038.1.
- 2 Phosphatidylglycerol (dihexadecanoyl, n-C16:0) <=> Cardiolipin (tetrahexadecanoyl, n-C16:0) + Glycerol in the periplasm. Cardiolipin synthase (periplasmic, n-C16:0), encoded by WP_089656759.1 or WP_089658687.1 or WP_089659031.1 or WP_089659764.1.
- Cardiolipin (tetrahexadecanoyl, n-C16:0) + H2O => H+ + 1,2-dihexadecanoyl-sn-glycerol 3-phosphate + Phosphatidylglycerol (dihexadecanoyl, n-C16:0) in the periplasm. Cardiolipin hydrolase (periplasm, n-C16:0), no gene assigned.
- H2O + 1,2-dihexadecanoyl-sn-glycerol 3-phosphate => 1-hexadecanoyl-sn-glycerol 3-phosphate + H+ + Hexadecanoate (n-C16:0) in the periplasm. Phospholipase A2 (phosphatidate, n-C16:0) (periplasm) (EC 3.1.1.4), encoded by WP_089657849.1.
- 1-hexadecanoyl-sn-glycerol 3-phosphate + H2O => Glycerol 3-phosphate + H+ + Hexadecanoate (n-C16:0) in the periplasm. Lysophospholipase L1 (2-acylglycerophosphotidate, n-C16:0) (periplasm) (EC 3.1.1.5), encoded by WP_089657038.1.
- H2O + Phosphatidylglycerol (dihexadecanoyl, n-C16:0) => 2-Acyl-sn-glycero-3-phosphoglycerol (n-C16:0) + H+ + Hexadecanoate (n-C16:0) in the periplasm. Phospholipase A1 (phosphatidylglycerol, n-C16:0) (periplasm), encoded by WP_089657849.1.
- H2O + Phosphatidylglycerol (dihexadecanoyl, n-C16:0) => 1-Acyl-sn-glycero-3-phosphoglycerol (n-C16:0) + H+ + Hexadecanoate (n-C16:0) in the periplasm. Phospholipase A2 (phosphatidylglycerol, n-C16:0) (periplasm), encoded by WP_089657849.1.
- 1-Acyl-sn-glycero-3-phosphoglycerol (n-C16:0) + H2O => Glycerophosphoglycerol + H+ + Hexadecanoate (n-C16:0) in the periplasm. Lysophospholipase L1 (2-acylglycerophosphoglycerol, n-C16:0) (periplasm), encoded by WP_089657038.1.
- 2 Phosphatidylglycerol (dihexadec-9-enoyl, n-C16:1) <=> Cardiolipin (tetrahexadec-9-enoyl, n-C16:1) + Glycerol in the periplasm. Cardiolipin synthase (periplasmic, n-C16:1), encoded by WP_089656759.1 or WP_089658687.1 or WP_089659031.1 or WP_089659764.1.
- Cardiolipin (tetrahexadec-9-enoyl, n-C16:1) + H2O => H+ + 1,2-dihexadec-9-enoyl-sn-glycerol 3-phosphate + Phosphatidylglycerol (dihexadec-9-enoyl, n-C16:1) in the periplasm. Cardiolipin hydrolase (periplasm, n-C16:1), no gene assigned.
- H2O + 1,2-dihexadec-9-enoyl-sn-glycerol 3-phosphate => 1-hexadec-9-enoyl-sn-glycerol 3-phosphate + H+ + Hexadecenoate (n-C16:1) in the periplasm. Phospholipase A2 (phosphatidate, n-C16:1) (periplasm), encoded by WP_089657849.1.
- 1-hexadec-9-enoyl-sn-glycerol 3-phosphate + H2O => Glycerol 3-phosphate + H+ + Hexadecenoate (n-C16:1) in the periplasm. Lysophospholipase L1 (2-acylglycerophosphotidate, n-C16:1) (periplasm), encoded by WP_089657038.1.
- H2O + Phosphatidylglycerol (dihexadec-9-enoyl, n-C16:1) => 2-Acyl-sn-glycero-3-phosphoglycerol (n-C16:1) + H+ + Hexadecenoate (n-C16:1) in the periplasm. Phospholipase A1 (phosphatidylglycerol, n-C16:1) (periplasm), encoded by WP_089657849.1.
- H2O + Phosphatidylglycerol (dihexadec-9-enoyl, n-C16:1) => 1-Acyl-sn-glycero-3-phosphoglycerol (n-C16:1) + H+ + Hexadecenoate (n-C16:1) in the periplasm. Phospholipase A2 (phosphatidylglycerol, n-C16:1) (periplasm), encoded by WP_089657849.1.
- 1-Acyl-sn-glycero-3-phosphoglycerol (n-C16:1) + H2O => Glycerophosphoglycerol + H+ + Hexadecenoate (n-C16:1) in the periplasm. Lysophospholipase L1 (2-acylglycerophosphoglycerol, n-C16:1) (periplasm), encoded by WP_089657038.1.
- 2 Phosphatidylglycerol (dioctadecanoyl, n-C18:0) <=> Cardiolipin (tetraoctadecanoyl, n-C18:0) + Glycerol in the periplasm. Cardiolipin synthase (periplasmic, n-C18:0), encoded by WP_089656759.1 or WP_089658687.1 or WP_089659031.1 or WP_089659764.1.
- Cardiolipin (tetraoctadecanoyl, n-C18:0) + H2O => H+ + 1,2-dioctadecanoyl-sn-glycerol 3-phosphate + Phosphatidylglycerol (dioctadecanoyl, n-C18:0) in the periplasm. Cardiolipin hydrolase (periplasm, n-C18:0), no gene assigned.
- H2O + 1,2-dioctadecanoyl-sn-glycerol 3-phosphate => 1-octadecanoyl-sn-glycerol 3-phosphate + H+ + Octadecanoate (n-C18:0) in the periplasm. Phospholipase A2 (phosphatidate, n-C18:0) (periplasm) (EC 3.1.1.4), encoded by WP_089657849.1.
- 1-octadecanoyl-sn-glycerol 3-phosphate + H2O => Glycerol 3-phosphate + H+ + Octadecanoate (n-C18:0) in the periplasm. Lysophospholipase L1 (2-acylglycerophosphotidate, n-C18:0) (periplasm) (EC 3.1.1.5), encoded by WP_089657038.1.
- H2O + Phosphatidylglycerol (dioctadecanoyl, n-C18:0) => 2-Acyl-sn-glycero-3-phosphoglycerol (n-C18:0) + H+ + Octadecanoate (n-C18:0) in the periplasm. Phospholipase A1 (phosphatidylglycerol, n-C18:0) (periplasm), encoded by WP_089657849.1.
- H2O + Phosphatidylglycerol (dioctadecanoyl, n-C18:0) => 1-Acyl-sn-glycero-3-phosphoglycerol (n-C18:0) + H+ + Octadecanoate (n-C18:0) in the periplasm. Phospholipase A2 (phosphatidylglycerol, n-C18:0) (periplasm), encoded by WP_089657849.1.
- 1-Acyl-sn-glycero-3-phosphoglycerol (n-C18:0) + H2O => Glycerophosphoglycerol + H+ + Octadecanoate (n-C18:0) in the periplasm. Lysophospholipase L1 (2-acylglycerophosphoglycerol, n-C18:0) (periplasm), encoded by WP_089657038.1.
- 2 Phosphatidylglycerol (dioctadec-11-enoyl, n-C18:1) <=> Cardiolipin (tetraoctadec-11-enoyl, n-C18:1) + Glycerol in the periplasm. Cardiolipin synthase (periplasmic, n-C18:1), encoded by WP_089656759.1 or WP_089658687.1 or WP_089659031.1 or WP_089659764.1.
- Cardiolipin (tetraoctadec-11-enoyl, n-C18:1) + H2O => H+ + 1,2-dioctadec-11-enoyl-sn-glycerol 3-phosphate + Phosphatidylglycerol (dioctadec-11-enoyl, n-C18:1) in the periplasm. Cardiolipin hydrolase (periplasm, n-C18:1), no gene assigned.
- H2O + 1,2-dioctadec-11-enoyl-sn-glycerol 3-phosphate => 1-octadec-11-enoyl-sn-glycerol 3-phosphate + H+ + Octadecenoate (n-C18:1) in the periplasm. Phospholipase A2 (phosphatidate, n-C18:1) (periplasm), encoded by WP_089657849.1.
- 1-octadec-11-enoyl-sn-glycerol 3-phosphate + H2O => Glycerol 3-phosphate + H+ + Octadecenoate (n-C18:1) in the periplasm. Lysophospholipase L1 (2-acylglycerophosphotidate, n-C18:1) (periplasm), encoded by WP_089657038.1.
- H2O + Phosphatidylglycerol (dioctadec-11-enoyl, n-C18:1) => 2-Acyl-sn-glycero-3-phosphoglycerol (n-C18:1) + H+ + Octadecenoate (n-C18:1) in the periplasm. Phospholipase A1 (phosphatidylglycerol, n-C18:1) (periplasm), encoded by WP_089657849.1.
- H2O + Phosphatidylglycerol (dioctadec-11-enoyl, n-C18:1) => 1-Acyl-sn-glycero-3-phosphoglycerol (n-C18:1) + H+ + Octadecenoate (n-C18:1) in the periplasm. Phospholipase A2 (phosphatidylglycerol, n-C18:1) (periplasm), encoded by WP_089657849.1.
- 1-Acyl-sn-glycero-3-phosphoglycerol (n-C18:1) + H2O => Glycerophosphoglycerol + H+ + Octadecenoate (n-C18:1) in the periplasm. Lysophospholipase L1 (2-acylglycerophosphoglycerol, n-C18:1) (periplasm), encoded by WP_089657038.1.
- H2O + Phosphatidylglycerophosphate (ditetradecanoyl, n-C14:0) => Phosphatidylglycerol (ditetradecanoyl, n-C14:0) + Phosphate in the periplasm. Phosphatidylglycerol phosphate phosphatase (periplasm, n-C14:0), encoded by WP_089657056.1.
- H2O + Phosphatidylglycerol (ditetradecanoyl, n-C14:0) => 2-Acyl-sn-glycero-3-phosphoglycerol (n-C14:0) + H+ + Tetradecanoate (n-C14:0) in the periplasm. Phospholipase A1 (phosphatidylglycerol, n-C14:0) (periplasm), encoded by WP_089657849.1.
- H2O + Phosphatidylglycerol (ditetradecanoyl, n-C14:0) => 1-Acyl-sn-glycero-3-phosphoglycerol (n-C14:0) + H+ + Tetradecanoate (n-C14:0) in the periplasm. Phospholipase A2 (phosphatidylglycerol, n-C14:0) (periplasm), encoded by WP_089657849.1.
- 1-Acyl-sn-glycero-3-phosphoglycerol (n-C14:0) + H2O => Glycerophosphoglycerol + H+ + Tetradecanoate (n-C14:0) in the periplasm. Lysophospholipase L1 (2-acylglycerophosphoglycerol, n-C14:0) (periplasm), encoded by WP_089657038.1.
- H2O + Phosphatidylglycerophosphate (ditetradec-7-enoyl, n-C14:1) => Phosphatidylglycerol (ditetradec-7-enoyl, n-C14:1) + Phosphate in the periplasm. Phosphatidylglycerol phosphate phosphatase (periplasm, n-C14:1), encoded by WP_089657056.1.
- H2O + Phosphatidylglycerol (ditetradec-7-enoyl, n-C14:1) => 2-Acyl-sn-glycero-3-phosphoglycerol (n-C14:1) + H+ + Tetradecenoate (n-C14:1) in the periplasm. Phospholipase A1 (phosphatidylglycerol, n-C14:1) (periplasm), encoded by WP_089657849.1.
- H2O + Phosphatidylglycerol (ditetradec-7-enoyl, n-C14:1) => 1-Acyl-sn-glycero-3-phosphoglycerol (n-C14:1) + H+ + Tetradecenoate (n-C14:1) in the periplasm. Phospholipase A2 (phosphatidylglycerol, n-C14:1) (periplasm), encoded by WP_089657849.1.
- 1-Acyl-sn-glycero-3-phosphoglycerol (n-C14:1) + H2O => Glycerophosphoglycerol + H+ + Tetradecenoate (n-C14:1) in the periplasm. Lysophospholipase L1 (2-acylglycerophosphoglycerol, n-C14:1) (periplasm), encoded by WP_089657038.1.
- H2O + Phosphatidylglycerophosphate (dihexadecanoyl, n-C16:0) => Phosphatidylglycerol (dihexadecanoyl, n-C16:0) + Phosphate in the periplasm. Phosphatidylglycerol phosphate phosphatase (periplasm, n-C16:0) (EC 3.1.3.27), encoded by WP_089657056.1.
- H2O + Phosphatidylglycerophosphate (dihexadec-9-enoyl, n-C16:1) => Phosphatidylglycerol (dihexadec-9-enoyl, n-C16:1) + Phosphate in the periplasm. Phosphatidylglycerol phosphate phosphatase (periplasm, n-C16:1) (EC 3.1.3.27), encoded by WP_089657056.1.
- H2O + Phosphatidylglycerophosphate (dioctadecanoyl, n-C18:0) => Phosphatidylglycerol (dioctadecanoyl, n-C18:0) + Phosphate in the periplasm. Phosphatidylglycerol phosphate phosphatase (periplasm, n-C18:0) (EC 3.1.3.27), encoded by WP_089657056.1.
- H2O + Phosphatidylglycerophosphate (dioctadec-11-enoyl, n-C18:1) => Phosphatidylglycerol (dioctadec-11-enoyl, n-C18:1) + Phosphate in the periplasm. Phosphatidylglycerol phosphate phosphatase (periplasm, n-C18:1) (EC 3.1.3.27), encoded by WP_089657056.1.
- H2O + Phosphatidylethanolamine (didodecanoyl, n-C12:0) => 2-Acyl-sn-glycero-3-phosphoethanolamine (n-C12:0) + Dodecanoate (n-C12:0) + H+ in the periplasm. Phospholipase A1 (phosphatidylethanolamine, n-C12:0) (periplasm), encoded by WP_089657849.1.
- H2O + Phosphatidylethanolamine (ditetradecanoyl, n-C14:0) => 2-Acyl-sn-glycero-3-phosphoethanolamine (n-C14:0) + H+ + Tetradecanoate (n-C14:0) in the periplasm. Phospholipase A1 (phosphatidylethanolamine, n-C14:0) (periplasm), encoded by WP_089657849.1.
- H2O + Phosphatidylethanolamine (ditetradec-7-enoyl, n-C14:1) => 2-Acyl-sn-glycero-3-phosphoethanolamine (n-C14:1) + H+ + Tetradecenoate (n-C14:1) in the periplasm. Phospholipase A1 (phosphatidylethanolamine, n-C14:1) (periplasm), encoded by WP_089657849.1.
- H2O + Phosphatidylethanolamine (dihexadecanoyl, n-C16:0) => 2-Acyl-sn-glycero-3-phosphoethanolamine (n-C16:0) + H+ + Hexadecanoate (n-C16:0) in the periplasm. Phospholipase A1 (phosphatidylethanolamine, n-C16:0) (periplasm) (EC 3.1.1.32), encoded by WP_089657849.1.
- H2O + Phosphatidylethanolamine (dihexadec-9enoyl, n-C16:1) => 2-Acyl-sn-glycero-3-phosphoethanolamine (n-C16:1) + H+ + Hexadecenoate (n-C16:1) in the periplasm. Phospholipase A1 (phosphatidylethanolamine, n-C16:1) (periplasm), encoded by WP_089657849.1.
- H2O + Phosphatidylethanolamine (dioctadecanoyl, n-C18:0) => 2-Acyl-sn-glycero-3-phosphoethanolamine (n-C18:0) + H+ + Octadecanoate (n-C18:0) in the periplasm. Phospholipase A1 (phosphatidylethanolamine, n-C18:0) (periplasm) (EC 3.1.1.32), encoded by WP_089657849.1.
- H2O + Phosphatidylethanolamine (dioctadec-11-enoyl, n-C18:1) => 2-Acyl-sn-glycero-3-phosphoethanolamine (n-C18:1) + H+ + Octadecenoate (n-C18:1) in the periplasm. Phospholipase A1 (phosphatidylethanolamine, n-C18:1) (periplasm), encoded by WP_089657849.1.
- H2O + 1,2-ditetradecanoyl-sn-glycerol 3-phosphate => 1-tetradecanoyl-sn-glycerol 3-phosphate + H+ + Tetradecanoate (n-C14:0) in the periplasm. Phospholipase A2 (phosphatidate, n-C14:0) (periplasm) (EC 3.1.1.4), encoded by WP_089657849.1.
- 1-tetradecanoyl-sn-glycerol 3-phosphate + H2O => Glycerol 3-phosphate + H+ + Tetradecanoate (n-C14:0) in the periplasm. Lysophospholipase L1 (2-acylglycerophosphotidate, n-C14:0) (periplasm) (EC 3.1.1.5), encoded by WP_089657038.1.
- H2O + 1,2-ditetradec-7-enoyl-sn-glycerol 3-phosphate => 1-tetradec-7-enoyl-sn-glycerol 3-phosphate + H+ + Tetradecenoate (n-C14:1) in the periplasm. Phospholipase A2 (phosphatidate, n-C14:1) (periplasm) (EC 3.1.1.4), encoded by WP_089657849.1.
- 1-tetradec-7-enoyl-sn-glycerol 3-phosphate + H2O => Glycerol 3-phosphate + H+ + Tetradecenoate (n-C14:1) in the periplasm. Lysophospholipase L1 (2-acylglycerophosphotidate, n-C14:1) (periplasm) (EC 3.1.1.5), encoded by WP_089657038.1.
- H2O + Phosphatidylethanolamine (didodecanoyl, n-C12:0) => 1-Acyl-sn-glycero-3-phosphoethanolamine (n-C12:0) + Dodecanoate (n-C12:0) + H+ in the periplasm. Phospholipase A2 (phosphatidylethanolamine, n-C12:0) (periplasm), encoded by WP_089657849.1.
- 1-Acyl-sn-glycero-3-phosphoethanolamine (n-C12:0) + H2O => Dodecanoate (n-C12:0) + Sn-Glycero-3-phosphoethanolamine + H+ in the periplasm. Lysophospholipase L1 (2-acylglycerophosphoethanolamine, n-C12:0) (periplasm), encoded by WP_089657038.1.
- H2O + Phosphatidylethanolamine (ditetradecanoyl, n-C14:0) => 1-Acyl-sn-glycero-3-phosphoethanolamine (n-C14:0) + H+ + Tetradecanoate (n-C14:0) in the periplasm. Phospholipase A2 (phosphatidylethanolamine, n-C14:0) (periplasm), encoded by WP_089657849.1.
- 1-Acyl-sn-glycero-3-phosphoethanolamine (n-C14:0) + H2O => Sn-Glycero-3-phosphoethanolamine + H+ + Tetradecanoate (n-C14:0) in the periplasm. Lysophospholipase L1 (2-acylglycerophosphoethanolamine, n-C14:0) (periplasm), encoded by WP_089657038.1.
- H2O + Phosphatidylethanolamine (ditetradec-7-enoyl, n-C14:1) => 1-Acyl-sn-glycero-3-phosphoethanolamine (n-C14:1) + H+ + Tetradecenoate (n-C14:1) in the periplasm. Phospholipase A2 (phosphatidylethanolamine, n-C14:1) (periplasm), encoded by WP_089657849.1.
- 1-Acyl-sn-glycero-3-phosphoethanolamine (n-C14:1) + H2O => Sn-Glycero-3-phosphoethanolamine + H+ + Tetradecenoate (n-C14:1) in the periplasm. Lysophospholipase L1 (2-acylglycerophosphoethanolamine, n-C14:1) (periplasm), encoded by WP_089657038.1.
- H2O + Phosphatidylethanolamine (dihexadecanoyl, n-C16:0) => 1-Acyl-sn-glycero-3-phosphoethanolamine (n-C16:0) + H+ + Hexadecanoate (n-C16:0) in the periplasm. Phospholipase A2 (phosphatidylethanolamine, n-C16:0) (periplasm), encoded by WP_089657849.1.
- 1-Acyl-sn-glycero-3-phosphoethanolamine (n-C16:0) + H2O => Sn-Glycero-3-phosphoethanolamine + H+ + Hexadecanoate (n-C16:0) in the periplasm. Lysophospholipase L1 (2-acylglycerophosphoethanolamine, n-C16:0) (periplasm), encoded by WP_089657038.1.
- H2O + Phosphatidylethanolamine (dihexadec-9enoyl, n-C16:1) => 1-Acyl-sn-glycero-3-phosphoethanolamine (n-C16:1) + H+ + Hexadecenoate (n-C16:1) in the periplasm. Phospholipase A2 (phosphatidylethanolamine, n-C16:1) (periplasm), encoded by WP_089657849.1.
- 1-Acyl-sn-glycero-3-phosphoethanolamine (n-C16:1) + H2O => Sn-Glycero-3-phosphoethanolamine + H+ + Hexadecenoate (n-C16:1) in the periplasm. Lysophospholipase L1 (2-acylglycerophosphoethanolamine, n-C16:1) (periplasm), encoded by WP_089657038.1.
- H2O + Phosphatidylethanolamine (dioctadecanoyl, n-C18:0) => 1-Acyl-sn-glycero-3-phosphoethanolamine (n-C18:0) + H+ + Octadecanoate (n-C18:0) in the periplasm. Phospholipase A2 (phosphatidylethanolamine, n-C18:0) (periplasm), encoded by WP_089657849.1.
- 1-Acyl-sn-glycero-3-phosphoethanolamine (n-C18:0) + H2O => Sn-Glycero-3-phosphoethanolamine + H+ + Octadecanoate (n-C18:0) in the periplasm. Lysophospholipase L1 (2-acylglycerophosphoethanolamine, n-C18:0) (periplasm), encoded by WP_089657038.1.
- H2O + Phosphatidylethanolamine (dioctadec-11-enoyl, n-C18:1) => 1-Acyl-sn-glycero-3-phosphoethanolamine (n-C18:1) + H+ + Octadecenoate (n-C18:1) in the periplasm. Phospholipase A2 (phosphatidylethanolamine, n-C18:1) (periplasm), encoded by WP_089657849.1.
- 1-Acyl-sn-glycero-3-phosphoethanolamine (n-C18:1) + H2O => Sn-Glycero-3-phosphoethanolamine + H+ + Octadecenoate (n-C18:1) in the periplasm. Lysophospholipase L1 (2-acylglycerophosphoethanolamine, n-C18:1) (periplasm), encoded by WP_089657038.1.